blankName (saracardoso/Metabolic_Models): Beta oxidation of even-chain fatty acids (mitochondrial)
Organism: Homo sapiens
59 reactions and 13 genes.

- docosanoyl-CoA + FAD -> (2E)-docosenoyl-CoA + FADH2 in the mitochondria. MAR03107 (EC 1.3.8.7, 1.3.8.8, 1.3.8.9, 1.3.99.-), encoded by ACADVL or ACADL or ACADM or ACAD9. Closed in the default model.
- (2E)-docosenoyl-CoA + H2O -> 3-hydroxydocosanoyl-CoA in the mitochondria. MAR03108 (EC 4.2.1.17), encoded by HADHA and EHHADH and ECHS1. Closed in the default model.
- 3-hydroxydocosanoyl-CoA + NAD+ -> 3-oxodocosanoyl-CoA + H+ + NADH in the mitochondria. MAR03109 (EC 1.1.1.35, 1.1.1.211), encoded by HSD17B10 and HADHA and HADH. Closed in the default model.
- 3-oxodocosanoyl-CoA + CoA -> acetyl-CoA + eicosanoyl-CoA in the mitochondria. MAR03110 (EC 2.3.1.16, 1.1.1.211), encoded by HADHA and HADHB and ACAA2. Closed in the default model.
- eicosanoyl-CoA + FAD -> (2E)-eicosenoyl-CoA + FADH2 in the mitochondria. MAR03111 (EC 1.3.8.7, 1.3.8.8, 1.3.8.9, 1.3.99.-), encoded by ACADVL or ACADL or ACADM or ACAD9. Closed in the default model.
- (2E)-eicosenoyl-CoA + H2O -> 3-hydroxyeicosanoyl-CoA in the mitochondria. MAR03112 (EC 4.2.1.17), encoded by HADHA and EHHADH and ECHS1. Closed in the default model.
- 3-hydroxyeicosanoyl-CoA + NAD+ -> 3-oxoeicosanoyl-CoA + H+ + NADH in the mitochondria. MAR03113 (EC 1.1.1.35, 1.1.1.211), encoded by HSD17B10 and HADHA and HADH. Closed in the default model.
- 3-oxoeicosanoyl-CoA + CoA -> acetyl-CoA + stearoyl-CoA in the mitochondria. MAR03114 (EC 2.3.1.16, 1.1.1.211), encoded by HADHA and HADHB and ACAA2. Closed in the default model.
- FAD + stearoyl-CoA -> (2E)-octadecenoyl-CoA + FADH2 in the mitochondria. MAR03115 (EC 1.3.8.7, 1.3.8.8, 1.3.8.9, 1.3.99.-), encoded by ACADVL or ACADL or ACADM or ACAD9.
- (2E)-octadecenoyl-CoA + H2O -> 3-hydroxyoctadecanoyl-CoA in the mitochondria. MAR03116 (EC 4.2.1.17), encoded by HADHA and EHHADH and ECHS1. Rhea 35349, 35347; KEGG R07760. Closed in the default model.
- 3-hydroxyoctadecanoyl-CoA + NAD+ -> 3-oxooctadecanoyl-CoA + H+ + NADH in the mitochondria. MAR03117 (EC 1.1.1.35, 1.1.1.211), encoded by HSD17B10 and HADHA and HADH. Rhea 35276, 35275. Closed in the default model.
- 3-oxooctadecanoyl-CoA + CoA -> acetyl-CoA + palmitoyl-CoA in the mitochondria. MAR03118 (EC 2.3.1.16, 1.1.1.211), encoded by HADHA and HADHB and ACAA2. Closed in the default model.
- FAD + palmitoyl-CoA -> (2E)-hexadecenoyl-CoA + FADH2 in the mitochondria. MAR03121 (EC 1.3.8.7, 1.3.8.8, 1.3.8.9, 1.3.99.-), encoded by ACADVL or ACADL or ACADM or ACAD9. PMID 13295225, 1540149. KEGG R01279; MetaNetX MNXR125070. Closed in the default model.
- (2E)-hexadecenoyl-CoA + H2O -> (S)-3-hydroxyhexadecanoyl-CoA in the mitochondria. MAR03122 (EC 4.2.1.17), encoded by HADHA and EHHADH and ECHS1. PMID 8012501, 8188243, 1550553. KEGG R04738; MetaNetX MNXR105372, MNXR97892. Closed in the default model.
- (S)-3-hydroxyhexadecanoyl-CoA + NAD+ -> 3-oxopalmitoyl-CoA + H+ + NADH in the mitochondria. MAR03123 (EC 1.1.1.35, 1.1.1.211), encoded by HSD17B10 and HADHA and HADH. PMID 10231530, 10329704, 1550553, 1651711, 7150615, 8188243, 8687463, 9553139. KEGG R04737; MetaNetX MNXR100548, MNXR105371. Closed in the default model.
- 3-oxopalmitoyl-CoA + CoA -> acetyl-CoA + myristoyl-CoA in the mitochondria. MAR03125 (EC 2.3.1.16, 1.1.1.211), encoded by HADHA and HADHB and ACAA2. PMID 10706581, 1121274, 1679347, 3194209, 6378901, 8241273. KEGG R03991; MetaNetX MNXR95203. Closed in the default model.
- FAD + myristoyl-CoA -> (2E)-tetradecenoyl-CoA + FADH2 in the mitochondria. MAR03128 (EC 1.3.8.7, 1.3.8.8, 1.3.8.9, 1.3.99.-), encoded by ACADVL or ACADL or ACADM or ACAD9. PMID 13295225, 1540149. KEGG R03990; MetaNetX MNXR95300. Closed in the default model.
- (2E)-tetradecenoyl-CoA + H2O -> (S)-3-hydroxytetradecanoyl-CoA in the mitochondria. MAR03129 (EC 4.2.1.17), encoded by HADHA and EHHADH and ECHS1. PMID 8012501, 8188243, 1550553. KEGG R04740; MetaNetX MNXR105373, MNXR97891. Closed in the default model.
- (S)-3-hydroxytetradecanoyl-CoA + NAD+ -> 3-oxotetradecanoyl-CoA + H+ + NADH in the mitochondria. MAR03130 (EC 1.1.1.35, 1.1.1.211), encoded by HSD17B10 and HADHA and HADH. PMID 10231530, 10329704, 1550553, 1651711, 7150615, 8188243, 8687463, 9553139, 1550553. KEGG R04739; MetaNetX MNXR100547. Closed in the default model.
- 3-oxotetradecanoyl-CoA + CoA -> acetyl-CoA + lauroyl-CoA in the mitochondria. MAR03132 (EC 2.3.1.16, 1.1.1.211), encoded by HADHA and HADHB and ACAA2. PMID 1121274, 1679347, 3194209, 6378901, 8241273, 1550553. KEGG R03858; MetaNetX MNXR95201. Closed in the default model.
- FAD + lauroyl-CoA -> (2E)-dodecenoyl-CoA + FADH2 in the mitochondria. MAR03135 (EC 1.3.8.7, 1.3.8.8, 1.3.8.9, 1.3.99.-), encoded by ACADVL or ACADL or ACADM or ACAD9. PMID 13295225, 1540149. KEGG R03857; MetaNetX MNXR95299. Closed in the default model.
- (2E)-dodecenoyl-CoA + H2O -> (S)-3-hydroxydodecanoyl-CoA in the mitochondria. MAR03136 (EC 4.2.1.17), encoded by HADHA and EHHADH and ECHS1. PMID 8012501, 8188243, 13295248. KEGG R04170; MetaNetX MNXR97890.
- (S)-3-hydroxydodecanoyl-CoA + NAD+ -> 3-oxododecanoyl-CoA + H+ + NADH in the mitochondria. MAR03137 (EC 1.1.1.35, 1.1.1.211), encoded by HSD17B10 and HADHA and HADH. PMID 10231530, 10329704, 1550553, 1651711, 7150615, 8188243, 8687463, 9553139, 8687463. KEGG R04741; MetaNetX MNXR100546. Closed in the default model.
- 3-oxododecanoyl-CoA + CoA -> acetyl-CoA + decanoyl-CoA in the mitochondria. MAR03139 (EC 2.3.1.16, 1.1.1.211), encoded by HADHA and HADHB and ACAA2. PMID 1121274, 1679347, 3194209, 6378901, 8241273, 1550553. Rhea 31185, 31183; KEGG R04742; MetaNetX MNXR95199, MNXR95200. Closed in the default model.
- decanoyl-CoA + FAD -> (2E)-decenoyl-CoA + FADH2 in the mitochondria. MAR03142 (EC 1.3.8.7, 1.3.99.-), encoded by ACADM or ACAD9. PMID 13295225, 3597357. KEGG R04754; MetaNetX MNXR109095. Closed in the default model.
- (2E)-decenoyl-CoA + H2O -> (S)-hydroxydecanoyl-CoA in the mitochondria. MAR03143 (EC 4.2.1.17), encoded by HADHA and EHHADH and ECHS1. PMID 8012501, 8188243, 13295248. KEGG R04744; MetaNetX MNXR97889.
- (S)-hydroxydecanoyl-CoA + NAD+ -> 3-oxodecanoyl-CoA + H+ + NADH in the mitochondria. MAR03144 (EC 1.1.1.35, 1.1.1.211), encoded by HSD17B10 and HADHA and HADH. PMID 10231530, 10329704, 1550553, 1651711, 7150615, 8188243, 8687463, 9553139, 8687463. KEGG R04743; MetaNetX MNXR100545. Closed in the default model.
- 3-oxodecanoyl-CoA + CoA -> acetyl-CoA + octanoyl-CoA in the mitochondria. MAR03146 (EC 2.3.1.16, 1.1.1.211), encoded by HADHA and HADHB and ACAA2. PMID 1121274, 1679347, 3194209, 6378901, 8241273, 1550553. Rhea 31089, 31087; KEGG R03778; MetaNetX MNXR95198. Closed in the default model.
- FAD + octanoyl-CoA -> (2E)-octenoyl-CoA + FADH2 in the mitochondria. MAR03149 (EC 1.3.8.7, 1.3.99.-), encoded by ACADM or ACAD9. PMID 13295225, 3597357. KEGG R03777; MetaNetX MNXR95304. Closed in the default model.
- (2E)-octenoyl-CoA + H2O -> (S)-hydroxyoctanoyl-CoA in the mitochondria. MAR03150 (EC 4.2.1.17), encoded by HADHA and EHHADH and ECHS1. PMID 8012501, 8188243, 13295248. KEGG R04746; MetaNetX MNXR97888. Closed in the default model.
- (S)-hydroxyoctanoyl-CoA + NAD+ -> 3-oxooctanoyl-CoA + H+ + NADH in the mitochondria. MAR03151 (EC 1.1.1.35, 1.1.1.211), encoded by HSD17B10 and HADHA and HADH. PMID 10231530, 10329704, 1550553, 1651711, 7150615, 8188243, 8687463, 9553139, 8687463. KEGG R04745; MetaNetX MNXR100544. Closed in the default model.
- 3-oxooctanoyl-CoA + CoA -> acetyl-CoA + hexanoyl-CoA in the mitochondria. MAR03153 (EC 2.3.1.16, 1.1.1.211), encoded by HADHA and HADHB and ACAA2. PMID 1121274, 1679347, 3194209, 6378901, 8241273, 1550553. Rhea 31205, 31203; KEGG R04747; MetaNetX MNXR109092. Closed in the default model.
- FAD + hexanoyl-CoA -> (2E)-hexenoyl-CoA + FADH2 in the mitochondria. MAR03156 (EC 1.3.8.5), encoded by ACADSB. PMID 13295225, 3597357. KEGG R04751; MetaNetX MNXR109093. Closed in the default model.
- (2E)-hexenoyl-CoA + H2O -> (S)-hydroxyhexanoyl-CoA in the mitochondria. MAR03157 (EC 4.2.1.17), encoded by HADHA and EHHADH and ECHS1. PMID 8012501, 8188243, 13295248. KEGG R04749; MetaNetX MNXR97886. Closed in the default model.
- (S)-hydroxyhexanoyl-CoA + NAD+ -> 3-oxohexanoyl-CoA + H+ + NADH in the mitochondria. MAR03158 (EC 1.1.1.35, 1.1.1.211), encoded by HSD17B10 and HADHA and HADH. PMID 10231530, 10329704, 1550553, 1651711, 7150615, 8188243, 8687463, 9553139, 8687463. KEGG R04748; MetaNetX MNXR100543. Closed in the default model.
- 3-oxohexanoyl-CoA + CoA -> acetyl-CoA + butyryl-CoA in the mitochondria. MAR03160 (EC 2.3.1.16, 1.1.1.211), encoded by HADHA and HADHB and ACAA2. PMID 10806397, 1121274, 1679347, 1735445, 1979337, 2048733, 3194209, 6378901, 8241273, 1550553. KEGG R01177; MetaNetX MNXR95196. Closed in the default model.
- (9E)-tetradecenoyl-CoA + 6 CoA + 5 FAD + 6 H2O + 6 NAD+ -> 7 acetyl-CoA + 5 FADH2 + 6 H+ + 6 NADH in the mitochondria. MAR03398 (EC 4.2.1.17, 1.1.1.35, 1.1.1.211, 1.3.8.7, 1.3.8.8, 1.3.8.9, 2.3.1.16), encoded by ACAA1 or HSD17B10 or ACADVL or HADHA or ACADL or ACADM or ECHS1 or HADHB or HADH or ACAA2 or ACAD9. Closed in the default model.
- (13Z)-octadecenoyl-CoA + 8 CoA + 7 FAD + 8 H2O + 8 NAD+ -> 9 acetyl-CoA + 7 FADH2 + 8 H+ + 8 NADH in the mitochondria. MAR03406 (EC 4.2.1.17, 1.1.1.35, 1.1.1.211, 1.3.8.7, 1.3.8.8, 1.3.8.9, 2.3.1.16), encoded by ACAA1 or HSD17B10 or ACADVL or HADHA or ACADL or ACADM or ECHS1 or HADHB or HADH or ACAA2 or ACAD9. Closed in the default model.
- (9E)-octadecenoyl-CoA + 8 CoA + 7 FAD + 8 H2O + 8 NAD+ -> 9 acetyl-CoA + 7 FADH2 + 8 H+ + 8 NADH in the mitochondria. MAR03407 (EC 4.2.1.17, 1.1.1.35, 1.1.1.211, 1.3.8.7, 1.3.8.8, 1.3.8.9, 2.3.1.16), encoded by ACAA1 or HSD17B10 or ACADVL or HADHA or ACADL or ACADM or ECHS1 or HADHB or HADH or ACAA2 or ACAD9. Closed in the default model.
- (7Z)-octadecenoyl-CoA + 8 CoA + 7 FAD + 8 H2O + 8 NAD+ -> 9 acetyl-CoA + 7 FADH2 + 8 H+ + 8 NADH in the mitochondria. MAR03408 (EC 4.2.1.17, 1.1.1.35, 1.1.1.211, 1.3.8.7, 1.3.8.8, 1.3.8.9, 2.3.1.16), encoded by ACAA1 or HSD17B10 or ACADVL or HADHA or ACADL or ACADM or ECHS1 or HADHB or HADH or ACAA2 or ACAD9. Closed in the default model.
- (6Z,9Z)-octadecadienoyl-CoA + 8 CoA + 6 FAD + 8 H2O + 8 NAD+ -> 9 acetyl-CoA + 6 FADH2 + 8 H+ + 8 NADH in the mitochondria. MAR03409 (EC 4.2.1.17, 1.1.1.35, 1.1.1.211, 1.3.8.7, 1.3.8.8, 1.3.8.9, 2.3.1.16), encoded by ACAA1 or HSD17B10 or ACADVL or HADHA or ACADL or ACADM or ECHS1 or HADHB or HADH or ACAA2 or ACAD9. Closed in the default model.
- 9-eicosenoyl-CoA + 9 CoA + 8 FAD + 9 H2O + 9 NAD+ -> 10 acetyl-CoA + 8 FADH2 + 9 H+ + 9 NADH in the mitochondria. MAR03411 (EC 4.2.1.17, 1.1.1.35, 1.1.1.211, 1.3.8.7, 1.3.8.8, 1.3.8.9, 2.3.1.16), encoded by ACAA1 or HSD17B10 or ACADVL or HADHA or ACADL or ACADM or ECHS1 or HADHB or HADH or ACAA2 or ACAD9. Closed in the default model.
- (8Z,11Z)-eicosadienoyl-CoA + 9 CoA + 7 FAD + 9 H2O + 9 NAD+ -> 10 acetyl-CoA + 7 FADH2 + 9 H+ + 9 NADH in the mitochondria. MAR03413 (EC 4.2.1.17, 1.1.1.35, 1.1.1.211, 1.3.8.7, 1.3.8.8, 1.3.8.9, 2.3.1.16), encoded by ACAA1 or HSD17B10 or ACADVL or HADHA or ACADL or ACADM or ECHS1 or HADHB or HADH or ACAA2 or ACAD9. Closed in the default model.
- (5Z,8Z,11Z)-eicosatrienoyl-CoA + 9 CoA + 6 FAD + 9 H2O + 9 NAD+ -> 10 acetyl-CoA + 6 FADH2 + 9 H+ + 9 NADH in the mitochondria. MAR03414 (EC 4.2.1.17, 1.1.1.35, 1.1.1.211, 1.3.8.7, 1.3.8.8, 1.3.8.9, 2.3.1.16), encoded by ACAA1 or HSD17B10 or ACADVL or HADHA or ACADL or ACADM or ECHS1 or HADHB or HADH or ACAA2 or ACAD9. Closed in the default model.
- (11Z)-docosenoyl-CoA + 10 CoA + 9 FAD + 10 H2O + 10 NAD+ -> 11 acetyl-CoA + 9 FADH2 + 10 H+ + 10 NADH in the mitochondria. MAR03416 (EC 4.2.1.17, 1.1.1.35, 1.1.1.211, 1.3.8.7, 1.3.8.8, 1.3.8.9, 2.3.1.16), encoded by ACAA1 or HSD17B10 or ACADVL or HADHA or ACADL or ACADM or ECHS1 or HADHB or HADH or ACAA2 or ACAD9. Closed in the default model.
- (7Z,10Z,13Z,16Z)-docosatetraenoyl-CoA + 10 CoA + 6 FAD + 10 H2O + 10 NAD+ -> 11 acetyl-CoA + 6 FADH2 + 10 H+ + 10 NADH in the mitochondria. MAR03421 (EC 4.2.1.17, 1.1.1.35, 1.1.1.211, 1.3.8.7, 1.3.8.8, 1.3.8.9, 2.3.1.16), encoded by ACAA1 or HSD17B10 or ACADVL or HADHA or ACADL or ACADM or ECHS1 or HADHB or HADH or ACAA2 or ACAD9. Closed in the default model.
- (4Z,7Z,10Z,13Z,16Z)-docosapentaenoyl-CoA + 10 CoA + 5 FAD + 10 H2O + 10 NAD+ -> 11 acetyl-CoA + 5 FADH2 + 10 H+ + 10 NADH in the mitochondria. MAR03422 (EC 4.2.1.17, 1.1.1.35, 1.1.1.211, 1.3.8.7, 1.3.8.8, 1.3.8.9, 2.3.1.16), encoded by ACAA1 or HSD17B10 or ACADVL or HADHA or ACADL or ACADM or ECHS1 or HADHB or HADH or ACAA2 or ACAD9. Closed in the default model.
- (11Z,14Z)-eicosadienoyl-CoA + 9 CoA + 7 FAD + 9 H2O + 9 NAD+ -> 10 acetyl-CoA + 7 FADH2 + 9 H+ + 9 NADH in the mitochondria. MAR03423 (EC 4.2.1.17, 1.1.1.35, 1.1.1.211, 1.3.8.7, 1.3.8.8, 1.3.8.9, 2.3.1.16), encoded by ACAA1 or HSD17B10 or ACADVL or HADHA or ACADL or ACADM or ECHS1 or HADHB or HADH or ACAA2 or ACAD9. Closed in the default model.
- (13Z,16Z)-docosadienoyl-CoA + 10 CoA + 8 FAD + 10 H2O + 10 NAD+ -> 11 acetyl-CoA + 8 FADH2 + 10 H+ + 10 NADH in the mitochondria. MAR03424 (EC 4.2.1.17, 1.1.1.35, 1.1.1.211, 1.3.8.7, 1.3.8.8, 1.3.8.9, 2.3.1.16), encoded by ACAA1 or HSD17B10 or ACADVL or HADHA or ACADL or ACADM or ECHS1 or HADHB or HADH or ACAA2 or ACAD9. Closed in the default model.
- 10,13,16-docosatrienoyl-CoA + 10 CoA + 7 FAD + 10 H2O + 10 NAD+ -> 11 acetyl-CoA + 7 FADH2 + 10 H+ + 10 NADH in the mitochondria. MAR03425 (EC 4.2.1.17, 1.1.1.35, 1.1.1.211, 1.3.8.7, 1.3.8.8, 1.3.8.9, 2.3.1.16), encoded by ACAA1 or HSD17B10 or ACADVL or HADHA or ACADL or ACADM or ECHS1 or HADHB or HADH or ACAA2 or ACAD9. Closed in the default model.
- 8 CoA + 5 FAD + 8 H2O + linolenoyl-CoA + 8 NAD+ -> 9 acetyl-CoA + 5 FADH2 + 8 H+ + 8 NADH in the mitochondria. MAR03426 (EC 4.2.1.17, 1.1.1.35, 1.1.1.211, 1.3.8.7, 1.3.8.8, 1.3.8.9, 2.3.1.16), encoded by ACAA1 or HSD17B10 or ACADVL or HADHA or ACADL or ACADM or ECHS1 or HADHB or HADH or ACAA2 or ACAD9. Closed in the default model.
- (6Z,9Z,12Z,15Z)-octadecatetraenoyl-CoA + 8 CoA + 4 FAD + 8 H2O + 8 NAD+ -> 9 acetyl-CoA + 4 FADH2 + 8 H+ + 8 NADH in the mitochondria. MAR09719 (EC 4.2.1.17, 1.1.1.35, 1.1.1.211, 1.3.8.7, 1.3.8.8, 1.3.8.9, 2.3.1.16), encoded by ACAA1 or HSD17B10 or ACADVL or HADHA or ACADL or ACADM or ECHS1 or HADHB or HADH or ACAA2 or ACAD9. Closed in the default model.
- (8Z,11Z,14Z,17Z)-eicosatetraenoyl-CoA + 9 CoA + 5 FAD + 9 H2O + 9 NAD+ -> 10 acetyl-CoA + 5 FADH2 + 9 H+ + 9 NADH in the mitochondria. MAR03427 (EC 4.2.1.17, 1.1.1.35, 1.1.1.211, 1.3.8.7, 1.3.8.8, 1.3.8.9, 2.3.1.16), encoded by ACAA1 or HSD17B10 or ACADVL or HADHA or ACADL or ACADM or ECHS1 or HADHB or HADH or ACAA2 or ACAD9. Closed in the default model.
- (5Z,8Z,11Z,14Z,17Z)-eicosapentaenoyl-CoA + 9 CoA + 4 FAD + 9 H2O + 9 NAD+ -> 10 acetyl-CoA + 4 FADH2 + 9 H+ + 9 NADH in the mitochondria. MAR03428 (EC 4.2.1.17, 1.1.1.35, 1.1.1.211, 1.3.8.7, 1.3.8.8, 1.3.8.9, 2.3.1.16), encoded by ACAA1 or HSD17B10 or ACADVL or HADHA or ACADL or ACADM or ECHS1 or HADHB or HADH or ACAA2 or ACAD9. Closed in the default model.
- (7Z,10Z,13Z,16Z,19Z)-docosapentaenoyl-CoA + 10 CoA + 5 FAD + 10 H2O + 10 NAD+ -> 11 acetyl-CoA + 5 FADH2 + 10 H+ + 10 NADH in the mitochondria. MAR03429 (EC 4.2.1.17, 1.1.1.35, 1.1.1.211, 1.3.8.7, 1.3.8.8, 1.3.8.9, 2.3.1.16), encoded by ACAA1 or HSD17B10 or ACADVL or HADHA or ACADL or ACADM or ECHS1 or HADHB or HADH or ACAA2 or ACAD9. Closed in the default model.
- (4Z,7Z,10Z,13Z,16Z,19Z)-docosahexaenoyl-CoA + 10 CoA + 4 FAD + 10 H2O + 10 NAD+ -> 11 acetyl-CoA + 4 FADH2 + 10 H+ + 10 NADH in the mitochondria. MAR03430 (EC 4.2.1.17, 1.1.1.35, 1.1.1.211, 1.3.8.7, 1.3.8.8, 1.3.8.9, 2.3.1.16), encoded by ACAA1 or HSD17B10 or ACADVL or HADHA or ACADL or ACADM or ECHS1 or HADHB or HADH or ACAA2 or ACAD9. Closed in the default model.
- (11Z,14Z,17Z)-eicosatrienoyl-CoA + 9 CoA + 6 FAD + 9 H2O + 9 NAD+ -> 10 acetyl-CoA + 6 FADH2 + 9 H+ + 9 NADH in the mitochondria. MAR03431 (EC 4.2.1.17, 1.1.1.35, 1.1.1.211, 1.3.8.7, 1.3.8.8, 1.3.8.9, 2.3.1.16), encoded by ACAA1 or HSD17B10 or ACADVL or HADHA or ACADL or ACADM or ECHS1 or HADHB or HADH or ACAA2 or ACAD9. Closed in the default model.
- 13,16,19-docosatrienoyl-CoA + 10 CoA + 7 FAD + 10 H2O + 10 NAD+ -> 11 acetyl-CoA + 7 FADH2 + 10 H+ + 10 NADH in the mitochondria. MAR03432 (EC 4.2.1.17, 1.1.1.35, 1.1.1.211, 1.3.8.7, 1.3.8.8, 1.3.8.9, 2.3.1.16), encoded by ACAA1 or HSD17B10 or ACADVL or HADHA or ACADL or ACADM or ECHS1 or HADHB or HADH or ACAA2 or ACAD9. Closed in the default model.
- 10,13,16,19-docosatetraenoyl-CoA + 10 CoA + 6 FAD + 10 H2O + 10 NAD+ -> 11 acetyl-CoA + 6 FADH2 + 10 H+ + 10 NADH in the mitochondria. MAR03433 (EC 4.2.1.17, 1.1.1.35, 1.1.1.211, 1.3.8.7, 1.3.8.8, 1.3.8.9, 2.3.1.16), encoded by ACAA1 or HSD17B10 or ACADVL or HADHA or ACADL or ACADM or ECHS1 or HADHB or HADH or ACAA2 or ACAD9. Closed in the default model.